# Cardiolipin Biosynthesis CL(8:0/18:0/20:0/i-24:0) (PW241224)

Organism: Homo sapiens
Category: Metabolic

## Description
Cardiolipin (CL) is an important component of the inner mitochondrial membrane where it constitutes about 20% of the total lipid composition. It is essential for the optimal function of numerous enzymes that are involved in mitochondrial energy metabolism (Wikipedia). Cardiolipin biosynthesis occurs mainly in the mitochondria, but there also exists an alternative synthesis route for CDP-diacylglycerol that takes place in the endoplasmic reticulum. This second route may supplement this pathway. All membrane-localized enzymes are coloured dark green in the image. First, dihydroxyacetone phosphate (or glycerone phosphate) from glycolysis is used by the cytosolic enzyme glycerol-3-phosphate dehydrogenase [NAD(+)] to synthesize sn-glycerol 3-phosphate. Second, the mitochondrial outer membrane enzyme glycerol-3-phosphate acyltransferase esterifies an acyl-group to the sn-1 position of sn-glycerol 3-phosphate to form 1-acyl-sn-glycerol 3-phosphate (lysophosphatidic acid or LPA). Third, the enzyme 1-acyl-sn-glycerol-3-phosphate acyltransferase converts LPA into phosphatidic acid (PA or 1,2-diacyl-sn-glycerol 3-phosphate) by esterifying an acyl-group to the sn-2 position of the glycerol backbone. PA is then transferred to the inner mitochondrial membrane to continue cardiolipin synthesis. Fourth, magnesium-dependent phosphatidate cytidylyltransferase catalyzes the conversion of PA into CDP-diacylglycerol. Fifth, CDP-diacylglycerol--glycerol-3-phosphate 3-phosphatidyltransferase synthesizes phosphatidylglycerophosphate (PGP). Sixth, phosphatidylglycerophosphatase and protein-tyrosine phosphatase dephosphorylates PGP to form phosphatidylglycerol (PG). Last, cardiolipin synthase catalyzes the synthesis of cardiolipin by transferring a phosphatidyl group from a second CDP-diacylglycerol to PG. It requires a divalent metal cation cofactor.

## Reactions among these elements
1. Dihydroxyacetone phosphate + NADH => Glycerol 3-phosphate + NAD; catalyst: Glycerol-3-phosphate dehydrogenase [NAD(+)], cytoplasmic (GPD1)
2. Octanoyl-CoA + Glycerol 3-phosphate => Coenzyme A + LysoPA(8:0/0:0); catalyst: Glycerol-3-phosphate acyltransferase (GPAM)
3. LysoPA(8:0/0:0) + Stearoyl-CoA => Coenzyme A + PA(8:0/18:0); catalyst: 1-Acyl-sn-glycerol-3-phosphate acyltransferase epsilon

## Proteins
Glycerol-3-phosphate dehydrogenase [NAD(+)], cytoplasmic (GPD1, P21695); 1-Acyl-sn-glycerol-3-phosphate acyltransferase epsilon (AGPAT5, Q9NUQ2); Phosphatidate cytidylyltransferase 2 (CDS2, O95674); CDP-diacylglycerol--glycerol-3-phosphate 3-phosphatidyltransferase, mitochondrial (PGS1, Q32NB8); Phosphatidylglycerophosphatase and protein-tyrosine phosphatase 1 (PTPMT1, Q8WUK0); Cardiolipin synthase (CRLS1, Q9UJA2); Glycerol-3-phosphate acyltransferase

## Genes in the diagram
GPAM

## Metabolites
Coenzyme A; Cytidine monophosphate; Cytidine triphosphate; Dihydroxyacetone phosphate; Glycerol 3-phosphate; Hydrogen Ion; LysoPA(8:0/0:0); NAD; NADH; Octanoyl-CoA; PA(8:0/18:0); PG(16:0/16:0); Phosphate; Pyrophosphate; Stearoyl-CoA; Water

## References
PMID 16678169, PMID 21173190, PMID 22409430, PMID 18238778